Lysine biosynthesis in an organism or community that the file does not name
Subsystem of bin56_SPAdes_re-assembly_contigs.fa_assembly.RAST.mdl (vicru93/Community-scale-metabolic-modelling-in-AD), a genome-scale metabolic model of an organism or community that the file does not name. It holds 10 reactions and 6 genes.
The model file names no subsystems; reactions are grouped by the subsystem or pathway that their identifiers have in BiGG, VMH, KEGG or MetaCyc, so a group may be only a fragment of its pathway.

1. L-aspartate-4-semialdehyde hydro-lyase [adding pyruvate and cyclizing; (2S,4S)-4-hydroxy-2,3,4,5-tetrahydrodipicolinate-forming], EC 4.3.3.7
   Pyruvate + L-Aspartate4-semialdehyde -> H2O + H+ + (2S,4S)-4-Hydroxy-2,3,4,5-tetrahydrodipicolinate  (cytosol)
   Genes: bin56_SPAdes_re-assembly_contigs.fa_assembly.RAST.CDS.592_mRNA and bin56_SPAdes_re-assembly_contigs.fa_assembly.RAST.CDS.592 and bin56_SPAdes_re-assembly_contigs.fa_assembly.RAST.CDS.190_mRNA and bin56_SPAdes_re-assembly_contigs.fa_assembly.RAST.CDS.190

2. rxn03012, EC 3.5.99.-
   L-2-Amino-6-oxopimelate -> H2O + H+ + tetrahydrodipicolinate  (cytosol)

3. Acetyl-CoA:L-2,3,4,5-tetrahydrodipicolinate N2-acetyltransferase, EC 2.3.1.89
   H2O + Acetyl-CoA + tetrahydrodipicolinate -> CoA + L-2-Acetamido-6-oxopimelate  (cytosol)

4. Acetyl-L,L-diaminopimelate aminotransferase, EC 2.6.1.-
   L-2-Acetamido-6-oxopimelate + L-Glutamate -> 2-Oxoglutarate + N-acetyl-LL-2,6-diaminopimelate  (cytosol)

5. N6-Acetyl-LL-2,6-diaminoheptanedioate amidohydrolase, EC 3.5.1.47
   H2O + N-acetyl-LL-2,6-diaminopimelate -> Acetate + LL-2,6-Diaminopimelate  (cytosol)

6. LL-2,6-Diaminoheptanedioate 2-epimerase, EC 5.1.1.7
   LL-2,6-Diaminopimelate -> meso-2,6-Diaminopimelate  (cytosol)

7. meso-2,6-diaminoheptanedioate carboxy-lyase (L-lysine-forming), EC 4.1.1.20
   H+ + meso-2,6-Diaminopimelate -> CO2 + L-Lysine  (cytosol)
   Genes: bin56_SPAdes_re-assembly_contigs.fa_assembly.RAST.CDS.232_mRNA and bin56_SPAdes_re-assembly_contigs.fa_assembly.RAST.CDS.232

8. UDP-N-acetylmuramoyl-L-alanyl-D-glutamate:(L)-meso-2,6-diaminoheptanedioate gamma-ligase (ADP-forming), EC 6.3.2.13
   UDP-N-acetylmuramoyl-L-alanyl-D-glutamate + ATP + meso-2,6-Diaminopimelate -> UDP-N-acetylmuramoyl-L-alanyl-D-gamma-glutamyl-meso-2-6-diaminopimelate + ADP + Phosphate + H+  (cytosol)

9. UDP-N-acetylmuramoyl-L-alanyl-D-glutamyl-meso-2,6-diaminoheptanedioate:D-alanyl-D-alanine ligase(ADP-forming), EC 6.3.2.10, 6.3.2.15
   ATP + Ala-Ala + UDP-N-acetylmuramoyl-L-alanyl-D-gamma-glutamyl-meso-2-6-diaminopimelate -> ADP + Phosphate + H+ + UDP-N-acetylmuramoyl-L-alanyl-D-glutamyl-6-carboxy-L-lysyl-D-alanyl- D-alanine  (cytosol)

10. 2,3,4,5-Tetrahydrodipicolinate:NAD+ oxidoreductase, EC 1.3.1.26
   NADH + H+ + Dihydrodipicolinate -> NAD + tetrahydrodipicolinate  (cytosol)